Pathway: Starch and sucrose metabolism - Streptococcus agalactiae SA20
KEGG pathway sags00500
Organism: Streptococcus agalactiae SA20 (Prokaryotes > Bacteria > Bacilli > Streptococcus)
Projected from a reference pathway through KEGG orthologs, so not all of it need apply to this organism.
Class: Metabolism > Carbohydrate metabolism

[Glycogen degradation, glycogen => glucose-6P (module M00855, complete in this genome)]
(1) Starch => D-Glucose 1-phosphate. Starch + Orthophosphate <=> Amylose + D-Glucose 1-phosphate (R02111, EC 2.4.1.1). Catalysed by glycogen phosphorylase: SaSA20_1179; 4-alpha-glucanotransferase: SaSA20_1180; pullulanase: SaSA20_0727.
(2) D-Glucose 1-phosphate <=> D-Glucose 6-phosphate (R08639, EC 5.4.2.2). Catalysed by phosphoglucomutase: pgmA (SaSA20_0890), SaSA20_0478.

[Further reactions]
  Amylose <=> Starch (R02110, EC 2.4.1.18). Catalysed by 1,4-alpha-glucan branching enzyme: glgB (SaSA20_0728).
  D-Glucose 1-phosphate => UDP-glucose. UTP + D-Glucose 1-phosphate <=> Diphosphate + UDP-glucose (R00289, EC 2.7.7.9). Catalysed by UTP--glucose-1-phosphate uridylyltransferase: galU (SaSA20_0372).
  D-Glucose 6-phosphate <=> D-Fructose 6-phosphate (R00771, EC 5.3.1.9). Catalysed by glucose-6-phosphate isomerase: pga (SaSA20_0368).
  alpha,alpha'-Trehalose 6-phosphate => D-Glucose + D-Glucose 6-phosphate. H2O + alpha,alpha'-Trehalose 6-phosphate <=> D-Glucose + D-Glucose 6-phosphate (R00837, EC 3.2.1.93). Catalysed by trehalose-6-phosphate hydrolase: SaSA20_0188.
  Cellobiose => 6-Phospho-beta-D-glucosyl-(1,4)-D-glucose. Protein N(pi)-phospho-L-histidine + Cellobiose <=> Protein histidine + 6-Phospho-beta-D-glucosyl-(1,4)-D-glucose (R11172, EC 2.7.1.205). Catalysed by cellobiose PTS system EIIA component: SaSA20_0300; cellobiose PTS system EIIB component: SaSA20_0301; cellobiose PTS system EIIC component: SaSA20_1282.
  6-Phospho-beta-D-glucosyl-(1,4)-D-glucose => D-Glucose 6-phosphate + D-Glucose. 6-Phospho-beta-D-glucosyl-(1,4)-D-glucose + H2O <=> D-Glucose + D-Glucose 6-phosphate (R00839, EC 3.2.1.86). Catalysed by 6-phospho-beta-glucosidase: ascB (SaSA20_0922), bglA (SaSA20_0665).
  Maltose => Maltose 6'-phosphate. Protein N(pi)-phospho-L-histidine + Maltose <=> Protein histidine + Maltose 6'-phosphate (R04111, EC 2.7.1.208). Catalysed by maltose PTS system EIICB or EIICBA component: SaSA20_1618.
  Maltose 6'-phosphate => Maltose. Maltose 6'-phosphate + H2O <=> Maltose + Orthophosphate (R10486, EC 3.1.3.90). Catalysed by maltose 6'-phosphate phosphatase: SaSA20_1617.
  Maltose => D-Glucose + Amylose. Amylose + n D-Glucose <=> n Maltose (R05196, EC 2.4.1.25). Catalysed by 4-alpha-glucanotransferase: SaSA20_1180.
  Sucrose => D-Glucose + D-Fructose. Sucrose + H2O <=> D-Fructose + D-Glucose (R00801, EC 3.2.1.26). Catalysed by beta-fructofuranosidase: scrB (SaSA20_1404).
  D-Fructose => D-Fructose 6-phosphate. ATP + D-Fructose <=> ADP + D-Fructose 6-phosphate (R00760, EC 2.7.1.4). Catalysed by fructokinase: scrK (SaSA20_1402).
  Sucrose => Sucrose 6-phosphate. Sucrose + Protein N(pi)-phospho-L-histidine <=> Sucrose 6-phosphate + Protein histidine (R00811, EC 2.7.1.211). Catalysed by sucrose PTS system EIIBCA or EIIBC component: SaSA20_1403.
  Sucrose 6-phosphate => D-Fructose + D-Glucose 6-phosphate. Sucrose 6-phosphate + H2O <=> D-Fructose + D-Glucose 6-phosphate (R03921, EC 3.2.1.26). Catalysed by beta-fructofuranosidase: scrB.

[Modules complete in this genome]
  Glycogen degradation, glycogen => glucose-6P (M00855)
